Pathway: Degradation of aromatic compounds - Marinobacter sp. RI1
KEGG pathway mrx01220
Organism: Marinobacter sp. RI1 (Prokaryotes > Bacteria > other Gammaproteobacteria > Marinobacter)
The steps and any description are KEGG's general ones. This genome's genes are matched to them by orthology.
Only part of this genome's gene assignments is listed here.
Class: Pathway map

## Reactions
* Phenol => 4-Hydroxybenzoate. 4-Hydroxybenzoate <=> Phenol + CO2 (R01238, EC 4.1.1.61). Catalysed by flavin prenyltransferase: ubiX (MspRI1_31990).
